Galactose metabolism in Pantoea agglomerans IG1
Subsystem of AGORA2 Pantoea agglomerans IG1, a genome-scale metabolic model of Pantoea agglomerans IG1, version 2.01. It holds 9 reactions and 11 genes.
Reactions are grouped by the subsystem they have in other AGORA2 strains.

1. 2-dehydro-3-deoxy-6-phosphogalactonate aldolase, EC 4.1.2.21
   2-Dehydro-3-deoxy-D-galactonate 6-phosphate <-> Glyceraldehyde 3-phosphate + Pyruvate  (cytoplasm)
   Genes: g.24285.CDS.2776
   MetaNetX MNXR55208

2. Tagatose-bisphosphate aldolase, EC 4.1.2.40
   D-Tagatose 1,6-biphosphate <-> Dihydroxyacetone phosphate + Glyceraldehyde 3-phosphate  (cytoplasm)
   Genes: g.24285.CDS.876
   MetaNetX MNXR51075

3. galactose-6-phosphate isomerase, EC 5.3.1.26
   6-Phospho-D-galactose <-> D-Tagatose 6-phosphate  (cytoplasm)
   Genes: g.24285.CDS.766
   MetaNetX MNXR55526

4. b-galactosidase, EC 3.2.1.23
   H2O + Lactose -> D-Galactose + D-glucose  (cytoplasm)
   Genes: g.24285.CDS.1573 or g.24285.CDS.2731 or g.24285.CDS.1573 or g.24285.CDS.2731
   MetaNetX MNXR93705

5. Galactokinase, EC 2.7.1.6
   ATP + D-Galactose -> ADP + D-galactopyranose 1-phosphate + H+  (cytoplasm)
   Genes: g.24285.CDS.315
   MetaNetX MNXR32659

6. Galactose-1-Phosphate Uridylyltransferase, EC 2.7.7.10, 2.7.7.64
   D-galactopyranose 1-phosphate + H+ + UTP <-> Diphosphate + UDP-D-galactose(2-)  (cytoplasm)
   Genes: g.24285.CDS.721
   Rhea 14212; KEGG R00502; MetaNetX MNXR100014

7. UDPglucose 4-Epimerase, EC 5.1.3.2
   UDPglucose <-> UDP-D-galactose(2-)  (cytoplasm)
   Genes: g.24285.CDS.1574 or g.24285.CDS.2893
   KEGG R00291; MetaNetX MNXR105057

8. UDPglucose-Hexose-1-Phosphate Uridylyltransferase, EC 2.7.7.12
   D-galactopyranose 1-phosphate + UDPglucose <-> D-Glucose 1-phosphate + UDP-D-galactose(2-)  (cytoplasm)
   KEGG R00955; MetaNetX MNXR105090

9. UTP-Glucose-1-Phosphate Uridylyltransferase, EC 2.7.7.9
   D-Glucose 1-phosphate + H+ + UTP <-> Diphosphate + UDPglucose  (cytoplasm)
   Genes: g.24285.CDS.1973 or g.24285.CDS.1403
   MetaNetX MNXR69105

Genes: g.24285.CDS.2776, g.24285.CDS.766, g.24285.CDS.315, g.24285.CDS.721, g.24285.CDS.1973, g.24285.CDS.1403, g.24285.CDS.1573, g.24285.CDS.2731, g.24285.CDS.876, g.24285.CDS.1574, g.24285.CDS.2893